Cysteine and methionine metabolism in an organism or community that the file does not name
Subsystem of new_model_v2 (LewisLabUCSD/celegans_reconciliation), a genome-scale metabolic model of an organism or community that the file does not name. It holds 29 reactions and 46 genes.

1. L-cysteate:2-oxoglutarate aminotransferase
   2-Oxoglutarate + L-Cysteate <-> L-Glutamate + 3-Sulfopyruvate  (mitochondrion)
   Genes: C44E4.3 or C14F11.1

2. L-sulfolactate dehydrogenase
   NAD+ + L-sulfolactate <-> NADH + H+ + 3-Sulfopyruvate  (mitochondrion)
   Genes: F46E10.10 or F20H11.3

3. 3-sulfino-L-alanine:2-oxoglutarate aminotransferase
   H+ + 2-Oxoglutarate + 3-Sulfino-L-alanine <-> L-Glutamate + 3-Sulfinopyruvate  (mitochondrion)
   Genes: C44E4.3 or C14F11.1

4. 3-sulfinopyruvate hydrolase
   H2O + 3-Sulfinopyruvate -> Pyruvate + H+ + Sulfite  (mitochondrion)
   Genes: NA

5. 3-Mercaptolactate:NAD+ oxidoreductase
   NAD+ + 3-Mercaptolactate <-> H+ + NADH + Mercaptopyruvate  (cytosol)
   Genes: F13D12.2

6. L-Cysteine:2-oxoglutarate aminotransferase
   2-Oxoglutarate + L-Cysteine <-> L-Glutamate + Mercaptopyruvate  (cytosol)
   Genes: T01C8.4 or T01C8.5 or C14E2.2 or C44E4.3 or C14F11.1

7. 3-sulfino-L-alanine:2-oxoglutarate aminotransferase
   H+ + 2-Oxoglutarate + 3-Sulfino-L-alanine <-> L-Glutamate + 3-Sulfinopyruvate  (cytosol)
   Genes: T01C8.4 or T01C8.5 or C14E2.2

8. 3-sulfinopyruvate hydrolase
   H2O + 3-Sulfinopyruvate -> H+ + Pyruvate + Sulfite  (cytosol)
   Genes: NA

9. 3-Mercaptopyruvate:cyanide sulfurtransferase
   Sulfite + Mercaptopyruvate <-> Pyruvate + Thiosulfate  (cytosol)
   Genes: D2023.5 or H12D21.4 or H12D21.7 or F11G11.9 or Y59H11AM.2 or Y59H11AM.3 or R186.6

10. 2-keto-4-methylthiobutyrate transamination
   L-Glutamate + 2-keto-4-methylthiobutyrate -> 2-Oxoglutarate + L-Methionine  (cytosol)
   Genes: F42D1.2

11. ATP:L-methionine S-adenosyltransferase
   ATP + H2O + L-Methionine -> Phosphate + Diphosphate + S-Adenosyl-L-methionine  (cytosol)
   Genes: C49F5.1 or C06E7.1 or C06E7.3 or T13A10.11

12. S-adenosyl-L-methionine carboxy-lyase [(5-deoxy-5-adenosyl)(3-aminopropyl)methylsulfonium-forming]
   H+ + S-Adenosyl-L-methionine -> CO2 + S-Adenosylmethioninamine  (cytosol)
   Genes: F47G4.7

13. S-adenosylmethioninamine:putrescine 3-aminopropyltransferase
   S-Adenosylmethioninamine + Putrescine -> H+ + 5-Methylthioadenosine + Spermidine  (cytosol)
   Genes: Y46G5A.19

14. S-methyl-5-thioadenosine:phosphate S-methyl-5-thio-alpha-D-ribosyl-transferase
   Phosphate + 5-Methylthioadenosine <-> 5-Methylthio-5-deoxy-D-ribose 1-phosphate + Adenine  (cytosol)
   Genes: B0228.7

15. 5-methylthioribose-1-phosphate isomerase
   5-Methylthio-5-deoxy-D-ribose 1-phosphate <-> 5-Methylthio-5-deoxy-D-ribulose 1-phosphate  (cytosol)
   Genes: C01G10.9

16. S-Methyl-5-thio-D-ribulose-1-phosphate hydro-lyase
   5-Methylthio-5-deoxy-D-ribulose 1-phosphate -> H2O + 2,3-diketo-5-methylthio-1-phosphopentane  (cytosol)
   Genes: ZC373.5

17. 5-(methylthio)-2,3-dioxopentyl-phosphate phosphohydrolase (isomerizing); 1,2-dihydroxy-5-(methylthio)pent-1-en-3-one:oxygen oxidoreductase (formate-forming)
   H2O + O2 + 2,3-diketo-5-methylthio-1-phosphopentane -> 2 H+ + Phosphate + 2-keto-4-methylthiobutyrate + Formate  (cytosol)
   Genes: F58H1.3 and (F42F12.4 or T01D1.4)

18. S-adenosylmethioninamine:spermidine 3-aminopropyltransferase
   S-Adenosylmethioninamine + Spermidine -> H+ + 5-Methylthioadenosine + Spermine  (cytosol)
   Genes: Y46G5A.19

19. spermine demand
   Spermine ->  (cytosol)
   Genes: NA

20. spermidine demand
   Spermidine ->  (cytosol)
   Genes: NA

21. S-Adenosyl-L-methionine:L-homocysteine S-methyltransferase
   L-Homocysteine + S-Adenosyl-L-methionine -> H+ + L-Methionine + S-Adenosyl-L-homocysteine  (cytosol)
   Genes: T13G4.4

22. S-Adenosyl-L-homocysteine hydrolase
   H2O + S-Adenosyl-L-homocysteine <-> L-Homocysteine + Adenosine  (cytosol)
   Genes: K02F2.2

23. methionine synthase
   L-Homocysteine + 5-Methyltetrahydrofolate -> H+ + L-Methionine + 5,6,7,8-Tetrahydrofolate  (cytosol)
   Genes: R03D7.1 and C01G6.6

24. o-acetylserine transport
   O-Acetyl-L-serine [extracellular space] -> O-Acetyl-L-serine [cytosol]
   Genes: ND

25. O3-acetyl-L-serine:hydrogen-sulfide 2-amino-2-carboxyethyltransferase
   Hydrogen sulfide + O-Acetyl-L-serine -> H+ + Acetate + L-Cysteine  (cytosol)
   Genes: F01D4.8 or F13B12.4 or F59A7.7 or T25D3.3 or C17G1.7 or K10H10.2 or R08E5.2 or F59A7.9

26. O3-Acetyl-L-serine acetate-lyase (adding hydrogen sulfide)
   O-Acetyl-L-serine + Selenide <-> Acetate + Selenocysteine  (cytosol)
   Genes: F01D4.8 or F13B12.4 or F59A7.7 or T25D3.3 or C17G1.7 or K10H10.2 or R08E5.2 or F59A7.9

27. L-Cysteine hydrogen-sulfide-lyase (deaminating, pyruvate-forming)
   H2O + L-Cysteine -> Pyruvate + Ammonium + Hydrogen sulfide  (cytosol)
   Genes: C12C8.2 or F22B8.6 or ZK1127.10

28. L-Cysteine:oxygen oxidoreductase
   O2 + L-Cysteine -> 2 H+ + 3-Sulfino-L-alanine  (cytosol)
   Genes: F56F10.3

29. 3-mercaptolactate:cysteine reductase
   NAD+ + L-Cysteine + 3-Mercaptolactate -> H+ + NADH + 3-mercaptolactate-cysteine disulfide  (cytosol)
   Genes: unknown gene